(5Z)-dodecenoate biosynthesis II in Flavonifractor plautii
Subsystem of YL31 (AGStecher/OMM12-Resource), a genome-scale metabolic model of Flavonifractor plautii. It holds 57 reactions and 4 genes.

- H+ + NADH + (2E)-Dodecenoyl-[acp] → NAD + Dodecanoyl-ACP in the cytosol. Dodecanoyl-[acyl-carrier protein]:malonyl-CoA C-acyltransferase(decarboxylating, oxoacyl- and enoyl-reducing) (EC 1.3.1.9), encoded by QQR05409_1 or QQR05411_1 or QQR05412_1.
- H+ + Dodecanoyl-ACP + Malonyl-acyl-carrierprotein- → CO2 + 3-oxotetradecanoyl-acp + ACP in the cytosol. dodecanoyl-[acyl-carrier-protein]:malonyl-[acyl-carrier-protein] C-acyltransferase (decarboxylating) (EC 2.3.1.179, 2.3.1.41), encoded by QQR05408_1 or QQR05409_1 or QQR05412_1.
- NADP + HMA ⇌ H+ + NADPH + 3-oxotetradecanoyl-acp in the cytosol. (3R)-3-Hydroxytetradecanoyl-[acyl-carrier-protein]:NADP+ oxidoreductase (EC 2.3.1.85, 2.3.1.86), encoded by QQR05409_1 or QQR05412_1.
- (R)-3-Hydroxybutanoyl-[acyl-carrier protein] → H2O + But-2-enoyl-[acyl-carrier protein] in the cytosol. (3R)-3-Hydroxybutanoyl-[acyl-carrier-protein] hydro-lyase (EC 4.2.1.59, 4.2.1.58, 4.2.1.60, 4.2.1.61), no gene assigned.
- H+ + NADH + But-2-enoyl-[acyl-carrier protein] → NAD + Butyryl-ACP in the cytosol. Butyryl-[acyl-carrier protein]:malonyl-CoA C-acyltransferase(decarboxylating, oxoacyl- and enoyl-reducing) (EC 1.3.1.9), encoded by QQR05409_1 or QQR05411_1 or QQR05412_1.
- H+ + Butyryl-ACP + Malonyl-acyl-carrierprotein- → CO2 + 3-Oxohexanoyl-[acp] + ACP in the cytosol. butyryl-[acyl-carrier protein]:malonyl-[acyl-carrier-protein] C-acyltransferase (decarboxylating) (EC 2.3.1.179, 2.3.1.41), encoded by QQR05408_1 or QQR05409_1 or QQR05412_1.
- NADP + D-3-Hydroxyhexanoyl-[acp] ⇌ H+ + NADPH + 3-Oxohexanoyl-[acp] in the cytosol. (3R)-3-Hydroxyhexanoyl-[acyl-carrier-protein]:NADP+ oxidoreductase (EC 2.3.1.85, 2.3.1.86), encoded by QQR05409_1 or QQR05412_1.
- (R)-3-Hydroxyacyl-[acyl-carrier protein] ⇌ H2O + But-2-enoyl-[acyl-carrier protein] in the cytosol. 3-hydroxyacyl-[acyl-carrier-protein] dehydratase (n-C4:0) (EC 4.2.1.59, 4.2.1.58, 4.2.1.60, 4.2.1.61), no gene assigned.
- D-3-Hydroxyhexanoyl-[acp] ⇌ H2O + (2E)-Hexenoyl-[acp] in the cytosol. (3R)-3-Hydroxybutanoyl-[acyl-carrier-protein] hydro-lyase (EC 2.3.1.85, 2.3.1.86), encoded by QQR05409_1 or QQR05412_1.
- H+ + NADH + (2E)-Hexenoyl-[acp] → NAD + Hexanoyl-ACP in the cytosol. Hexanoyl-[acyl-carrier protein]:malonyl-CoA C-acyltransferase(decarboxylating, oxoacyl- and enoyl-reducing) (EC 1.3.1.9), encoded by QQR05409_1 or QQR05411_1 or QQR05412_1.
- H+ + Hexanoyl-ACP + Malonyl-acyl-carrierprotein- → CO2 + 3-oxooctanoyl-acp + ACP in the cytosol. hexanoyl-[acyl-carrier protein]:malonyl-[acyl-carrier-protein] C-acyltransferase (decarboxylating) (EC 2.3.1.179, 2.3.1.41), encoded by QQR05408_1 or QQR05409_1 or QQR05412_1.
- NADP + (R)-3-Hydroxyoctanoyl-[acyl-carrier protein] ⇌ H+ + NADPH + 3-oxooctanoyl-acp in the cytosol. (3R)-3-Hydroxyoctanoyl-[acyl-carrier-protein]:NADP+ oxidoreductase (EC 2.3.1.85, 2.3.1.86), encoded by QQR05409_1 or QQR05412_1.
- R-3-hydroxypalmitoyl-acyl-carrierprotein- ⇌ H2O + (2E)-Hexadecenoyl-[acp] in the cytosol. (3R)-3-Hydroxypalmitoyl-[acyl-carrier-protein] hydro-lyase (EC 2.3.1.85, 2.3.1.86), encoded by QQR05409_1 or QQR05412_1.
- H+ + NADH + (2E)-Hexadecenoyl-[acp] → NAD + hexadecanoyl-acp in the cytosol. Hexadecanoyl-[acyl-carrier protein]:malonyl-CoA C-acyltransferase(decarboxylating, oxoacyl- and enoyl-reducing) (EC 1.3.1.9), encoded by QQR05409_1 or QQR05411_1 or QQR05412_1.
- H+ + NADH + (2E)-Hexadecenoyl-[acp] → NAD + Palmitoyl-ACP in the cytosol. trans hexadecenoyl-[acp] reductase (EC 1.3.1.9), encoded by QQR05411_1.
- H+ + Malonyl-acyl-carrierprotein- + Palmitoyl-ACP → CO2 + ACP + 3-Oxooctadecanoyl-[acyl-carrier protein] in the cytosol. 3-oxoacyl-[acyl-carrier-protein] synthase (n-C18:0) (EC 2.3.1.179, 2.3.1.41), encoded by QQR05408_1.
- H+ + NADPH + 3-Oxooctadecanoyl-[acyl-carrier protein] ⇌ NADP + R-3-Hydroxyoctadecanoyl-acyl-carrierprotein- in the cytosol. 3-oxoacyl-[acyl-carrier-protein] reductase (n-C18:0) (EC 1.1.1.100), encoded by QQR05409_1.
- R-3-Hydroxyoctadecanoyl-acyl-carrierprotein- → H2O + trans-octadec-2-enoyl-[acyl-carrier protein] in the cytosol. 3-hydroxyacyl-[acyl-carrier-protein] dehydratase (n-C18:0) (EC 4.2.1.59, 4.2.1.58, 4.2.1.60, 4.2.1.61), no gene assigned.
- (R)-3-Hydroxyoctanoyl-[acyl-carrier protein] → H2O + (2E)-Octenoyl-[acp] in the cytosol. (3R)-3-Hydroxybutanoyl-[acyl-carrier-protein] hydro-lyase (EC 2.3.1.85, 2.3.1.86), encoded by QQR05409_1 or QQR05412_1.
- H+ + NADH + (2E)-Octenoyl-[acp] → NAD + Octanoyl-ACP in the cytosol. Octanoyl-[acyl-carrier protein]:malonyl-CoA C-acyltransferase(decarboxylating, oxoacyl- and enoyl-reducing) (EC 1.3.1.9), encoded by QQR05409_1 or QQR05411_1 or QQR05412_1.
- H+ + Octanoyl-ACP + Malonyl-acyl-carrierprotein- → CO2 + 3-oxodecanoyl-acp + ACP in the cytosol. Octanoyl-[acyl-carrier protein]:malonyl-[acyl-carrier-protein] C-acyltransferase (decarboxylating) (EC 2.3.1.179, 2.3.1.41), encoded by QQR05408_1 or QQR05409_1 or QQR05412_1.
- H+ + NADPH + 3-oxodecanoyl-acp → NADP + (R)-3-Hydroxydecanoyl-[acyl-carrier protein] in the cytosol. (3R)-3-Hydroxydecanoyl-[acyl-carrier-protein]:NADP+ oxidoreductase (EC 2.3.1.85, 2.3.1.86), encoded by QQR05409_1 or QQR05412_1.
- (R)-3-Hydroxydecanoyl-[acyl-carrier protein] ⇌ H2O + (2E)-Decenoyl-[acp] in the cytosol. (3R)-3-Hydroxybutanoyl-[acyl-carrier-protein] hydro-lyase (EC 2.3.1.85, 2.3.1.86), encoded by QQR05409_1 or QQR05412_1.
- H+ + NADH + (2E)-Decenoyl-[acp] → NAD + Decanoyl-ACP in the cytosol. Decanoyl-[acyl-carrier protein]:malonyl-CoA C-acyltransferase(decarboxylating, oxoacyl- and enoyl-reducing) (EC 1.3.1.9), encoded by QQR05409_1 or QQR05411_1 or QQR05412_1.
- H+ + Decanoyl-ACP + Malonyl-acyl-carrierprotein- → CO2 + 3-oxododecanoyl-acp + ACP in the cytosol. Decanoyl-[acyl-carrier protein]:malonyl-[acyl-carrier-protein] C-acyltransferase (decarboxylating) (EC 2.3.1.179, 2.3.1.41), encoded by QQR05408_1 or QQR05409_1 or QQR05412_1.
- NADP + D-3-Hydroxydodecanoyl-[acp] ⇌ H+ + NADPH + 3-oxododecanoyl-acp in the cytosol. (3R)-3-Hydroxydodecanoyl-[acyl-carrier-protein]:NADP+ oxidoreductase (EC 2.3.1.85, 2.3.1.86), encoded by QQR05409_1 or QQR05412_1.
- HMA ⇌ H2O + (2E)-Tetradecenoyl-[acp] in the cytosol. (3R)-3-Hydroxypalmitoyl-[acyl-carrier-protein] hydro-lyase (EC 2.3.1.85, 2.3.1.86), encoded by QQR05409_1 or QQR05412_1.
- H+ + NADH + (2E)-Tetradecenoyl-[acp] → NAD + Myristoyl-ACP in the cytosol. Tetradecanoyl-[acyl-carrier protein]:malonyl-CoA C-acyltransferase(decarboxylating, oxoacyl- and enoyl-reducing) (EC 1.3.1.9), encoded by QQR05409_1 or QQR05411_1 or QQR05412_1.
- H+ + Myristoyl-ACP + Malonyl-acyl-carrierprotein- → CO2 + 3-oxohexadecanoyl-acp + ACP in the cytosol. Tetradecanoyl-[acyl-carrier protein]:malonyl-[acyl-carrier-protein] C-acyltransferase (decarboxylating) (EC 2.3.1.179, 2.3.1.41), encoded by QQR05408_1 or QQR05409_1 or QQR05412_1.
- NADP + R-3-hydroxypalmitoyl-acyl-carrierprotein- ⇌ H+ + NADPH + 3-oxohexadecanoyl-acp in the cytosol. (3R)-3-Hydroxypalmitoyl-[acyl-carrier-protein]:NADP+ oxidoreductase (EC 2.3.1.85, 2.3.1.86), encoded by QQR05409_1 or QQR05412_1.
- NADP + (R)-3-Hydroxybutanoyl-[acyl-carrier protein] ⇌ H+ + NADPH + Acetoacetyl-ACP in the cytosol. (3R)-3-Hydroxybutanoyl-[acyl-carrier protein]:NADP+ oxidoreductase (EC 2.3.1.85, 2.3.1.86), encoded by QQR05409_1 or QQR05412_1.
- H+ + NADH + trans-2,3-Dehydroacyl-[acyl-carrier protein] → NAD + Acyl-[acyl-carrier protein] in the cytosol. acyl-[acyl-carrier-protein]:NAD+ oxidoreductase (EC 1.3.1.9), encoded by QQR05411_1.
- R-3-hydroxypalmitoyl-acyl-carrierprotein- ⇌ H2O + 2-Hexadecenoyl-[acyl-carrier protein] in the cytosol. (3R)-3-Hydroxypalmitoyl-[acyl-carrier protein] hydro-lyase (EC 4.2.1.59, 4.2.1.58, 4.2.1.60, 4.2.1.61), no gene assigned.
- H+ + NADH + (2E)-Octadecenoyl-[acp] → NAD + Stearoyl-[acyl-carrier protein] in the cytosol. rxn07579 (EC 1.3.1.9), encoded by QQR05411_1.
- H+ + Malonyl-acyl-carrierprotein- + cis-dec-3-enoyl-[acyl-carrier protein] → CO2 + ACP + 3-oxo-cis-dodec-5-enoyl-[acyl-carrier protein] in the cytosol. 3-oxoacyl-[acyl-carrier-protein] synthase (n-C12:1) (EC 2.3.1.179, 2.3.1.41), encoded by QQR05408_1.
- H+ + NADPH + 3-oxo-cis-dodec-5-enoyl-[acyl-carrier protein] ⇌ NADP + (R)-3-hydroxy-cis-dodec-5-enoyl-[acyl-carrier protein] in the cytosol. 3-oxoacyl-[acyl-carrier-protein] reductase (n-C12:1) (EC 1.1.1.100), encoded by QQR05409_1.
- (R)-3-hydroxy-cis-dodec-5-enoyl-[acyl-carrier protein] → H2O + trans-3-cis-5-dodecenoyl-[acyl-carrier protein] in the cytosol. 3-hydroxyacyl-[acyl-carrier-protein] dehydratase (n-C12:1) (EC 4.2.1.59, 4.2.1.58, 4.2.1.60, 4.2.1.61), no gene assigned.
- H+ + NADH + trans-3-cis-5-dodecenoyl-[acyl-carrier protein] ⇌ NAD + cis-dodec-5-enoyl-[acyl-carrier protein] in the cytosol. enoyl-[acyl-carrier-protein] reductase (NADH) (n-C12:1) (EC 1.3.1.9), encoded by QQR05411_1.
- H+ + Malonyl-acyl-carrierprotein- + cis-dodec-5-enoyl-[acyl-carrier protein] → CO2 + ACP + 3-oxo-cis-myristol-7-eoyl-[acyl-carrier protein] in the cytosol. 3-oxoacyl-[acyl-carrier-protein] synthase (n-C14:1) (EC 2.3.1.179, 2.3.1.41), encoded by QQR05408_1.
- H+ + NADPH + 3-oxo-cis-myristol-7-eoyl-[acyl-carrier protein] ⇌ NADP + (R)-3-hydroxy-cis-myristol-7-eoyl-[acyl-carrier protein] in the cytosol. 3-oxoacyl-[acyl-carrier-protein] reductase (n-C14:1) (EC 1.1.1.100), encoded by QQR05409_1.
- (R)-3-hydroxy-cis-myristol-7-eoyl-[acyl-carrier protein] → H2O + trans-3-cis-7-myristoleoyl-[acyl-carrier protein] in the cytosol. 3-hydroxyacyl-[acyl-carrier-protein] dehydratase (n-C14:1) (EC 4.2.1.59, 4.2.1.58, 4.2.1.60, 4.2.1.61), no gene assigned.
- H+ + NADH + trans-3-cis-7-myristoleoyl-[acyl-carrier protein] ⇌ NAD + Tetradecenoyl-ACP in the cytosol. enoyl-[acyl-carrier-protein] reductase (NADH) (n-C14:1) (EC 1.3.1.9), encoded by QQR05411_1.
- H+ + Malonyl-acyl-carrierprotein- + Tetradecenoyl-ACP → CO2 + ACP + 3-oxo-cis-palm-9-eoyl-[acyl-carrier protein] in the cytosol. 3-oxoacyl-[acyl-carrier-protein] synthase (n-C16:1) (EC 2.3.1.179, 2.3.1.41), encoded by QQR05408_1.
- H+ + NADPH + 3-oxo-cis-palm-9-eoyl-[acyl-carrier protein] ⇌ NADP + (R)-3-hydroxy-cis-palm-9-eoyl-[acyl-carrier protein] in the cytosol. 3-oxoacyl-[acyl-carrier-protein] reductase (n-C16:1) (EC 1.1.1.100), encoded by QQR05409_1.
- (R)-3-hydroxy-cis-palm-9-eoyl-[acyl-carrier protein] → H2O + trans-3-cis-9-palmitoleoyl-[acyl-carrier protein] in the cytosol. 3-hydroxyacyl-[acyl-carrier-protein] dehydratase (n-C16:1) (EC 4.2.1.59, 4.2.1.58, 4.2.1.60, 4.2.1.61), no gene assigned.
- H+ + NADH + trans-3-cis-9-palmitoleoyl-[acyl-carrier protein] ⇌ NAD + Hexadecenoyl-ACP in the cytosol. enoyl-[acyl-carrier-protein] reductase (NADH) (n-C16:1) (EC 1.3.1.9), encoded by QQR05411_1.
- H+ + Malonyl-acyl-carrierprotein- + Hexadecenoyl-ACP → CO2 + ACP + 3-oxo-cis-vacc-11-enoyl-[acyl-carrier protein] in the cytosol. 3-oxoacyl-[acyl-carrier-protein] synthase (n-C18:1) (EC 2.3.1.179, 2.3.1.41), encoded by QQR05408_1.
- H+ + NADPH + 3-oxo-cis-vacc-11-enoyl-[acyl-carrier protein] ⇌ NADP + (R)-3-hydroxy-cis-vacc-11-enoyl-[acyl-carrier protein] in the cytosol. 3-oxoacyl-[acyl-carrier-protein] reductase (n-C18:1) (EC 1.1.1.100), encoded by QQR05409_1.
- (R)-3-hydroxy-cis-vacc-11-enoyl-[acyl-carrier protein] → H2O + trans-3-cis-11-vacceoyl-[acyl-carrier protein] in the cytosol. 3-hydroxyacyl-[acyl-carrier-protein] dehydratase (n-C18:1) (EC 4.2.1.59, 4.2.1.58, 4.2.1.60, 4.2.1.61), no gene assigned.
- H+ + NADH + trans-3-cis-11-vacceoyl-[acyl-carrier protein] ⇌ NAD + Octadecenoyl-ACP in the cytosol. enoyl-[acyl-carrier-protein] reductase (NADH) (n-C18:1) (EC 1.3.1.9), encoded by QQR05411_1.
- 12 H+ + 8 NADPH + 4 Malonyl-acyl-carrierprotein- + Iso-C6:0 ACP → 4 H2O + 4 CO2 + 8 NADP + 4 ACP + Iso-C14:0 ACP in the cytosol. b-ketoacyl synthetase (Iso-C14:0) (EC 2.3.1.179, 2.3.1.41), encoded by QQR05408_1.
- 12 H+ + 8 NADPH + 4 Malonyl-acyl-carrierprotein- + Iso-C7:0 ACP → 4 H2O + 4 CO2 + 8 NADP + 4 ACP + iso-C15:0 ACP in the cytosol. b-ketoacyl synthetase (Iso-C15:0) (EC 2.3.1.179, 2.3.1.41), encoded by QQR05408_1.
- 15 H+ + 10 NADPH + 5 Malonyl-acyl-carrierprotein- + Fatty Acid (n-C5:0 ACP) → 5 H2O + 5 CO2 + 10 NADP + 5 ACP + pentadecanoyl-ACP (n-C15:0ACP) in the cytosol. b-ketoacyl synthetase (C15:0) (EC 2.3.1.179, 2.3.1.41), encoded by QQR05408_1.
- 15 H+ + 10 NADPH + 5 Malonyl-acyl-carrierprotein- + Iso-C6:0 ACP → 5 H2O + 5 CO2 + 10 NADP + 5 ACP + Iso-C16:0 ACP in the cytosol. b-ketoacyl synthetase (Iso-C16:0) (EC 2.3.1.179, 2.3.1.41), encoded by QQR05408_1.
- 18 H+ + 12 NADPH + 6 Malonyl-acyl-carrierprotein- + Fatty Acid (n-C5:0 ACP) → 6 H2O + 6 CO2 + 12 NADP + 6 ACP + heptadecanoyl-ACP (n-C17:0ACP) in the cytosol. b-ketoacyl synthetase (C17:0) (EC 2.3.1.179, 2.3.1.41), encoded by QQR05408_1.
- H+ + Malonyl-acyl-carrierprotein- → CO2 + Acetyl-ACP in the cytosol. MALONYL-ACPDECARBOX-RXN (EC 2.3.1.179, 2.3.1.41), encoded by QQR05408_1.
- H+ + Malonyl-acyl-carrierprotein- + Acetyl-ACP → CO2 + Acetoacetyl-ACP + ACP in the cytosol. Acyl-[acyl-carrier-protein]:malonyl-[acyl-carrier-protein] C-acyltransferase (decarboxylating) (EC 2.3.1.179, 2.3.1.41), encoded by QQR05408_1 or QQR05409_1 or QQR05412_1.

Genes: QQR05409_1, QQR05411_1, QQR05412_1, QQR05408_1